Metabolic pathways - Clostridium tagluense (part 1 of 6)
KEGG pathway ctag01100
Organism: Clostridium tagluense (Prokaryotes > Bacteria > Clostridia > Clostridium)
Genes are placed on KEGG's reference pathway by orthology. The organism may not use every step.
Class: Pathway map

Fatty acid biosynthesis, elongation (module M00083, complete in this genome):
1) Acetyl-[acyl-carrier protein] + Malonyl-[acyl-carrier protein] <=> Acetoacetyl-[acp]. Acetyl-[acyl-carrier protein] + Malonyl-[acyl-carrier protein] <=> Acetoacetyl-[acp] + CO2 + Acyl-carrier protein (R04355, EC 2.3.1.179). Catalysed by 3-oxoacyl-[acyl-carrier-protein] synthase II: fabF (LL095_22050).
2) Acetoacetyl-[acp] <=> (3R)-3-Hydroxybutanoyl-[acyl-carrier protein]. (3R)-3-Hydroxybutanoyl-[acyl-carrier protein] + NADP+ <=> Acetoacetyl-[acp] + NADPH + H+ (R04533, EC 1.1.1.100). Catalysed by 3-oxoacyl-[acyl-carrier protein] reductase: LL095_04890, fabG (LL095_22055).
3) (3R)-3-Hydroxybutanoyl-[acyl-carrier protein] <=> But-2-enoyl-[acyl-carrier protein]. (3R)-3-Hydroxybutanoyl-[acyl-carrier protein] <=> But-2-enoyl-[acyl-carrier protein] + H2O (R04428, EC 4.2.1.59). Catalysed by 3-hydroxyacyl-[acyl-carrier-protein] dehydratase: fabZ (LL095_22040).
4) But-2-enoyl-[acyl-carrier protein] <=> Butyryl-[acp]. Butyryl-[acp] + NAD+ <=> But-2-enoyl-[acyl-carrier protein] + NADH + H+ (R04429, EC 1.3.1.9). Catalysed by enoyl-[acyl-carrier protein] reductase II: fabK (LL095_22065).
5) Butyryl-[acp] + Malonyl-[acyl-carrier protein] <=> 3-Oxohexanoyl-[acp]. Butyryl-[acp] + Malonyl-[acyl-carrier protein] <=> 3-Oxohexanoyl-[acp] + CO2 + Acyl-carrier protein (R04952, EC 2.3.1.179). Catalysed by 3-oxoacyl-[acyl-carrier-protein] synthase II: fabF.
6) 3-Oxohexanoyl-[acp] <=> (3R)-3-Hydroxyhexanoyl-[acyl-carrier protein]. (3R)-3-Hydroxyhexanoyl-[acyl-carrier protein] + NADP+ <=> 3-Oxohexanoyl-[acp] + NADPH + H+ (R04953, EC 1.1.1.100). Catalysed by 3-oxoacyl-[acyl-carrier protein] reductase: LL095_04890, fabG.
7) (3R)-3-Hydroxyhexanoyl-[acyl-carrier protein] <=> trans-Hex-2-enoyl-[acp]. (3R)-3-Hydroxyhexanoyl-[acyl-carrier protein] <=> trans-Hex-2-enoyl-[acp] + H2O (R04954, EC 4.2.1.59). Catalysed by 3-hydroxyacyl-[acyl-carrier-protein] dehydratase: fabZ.
8) trans-Hex-2-enoyl-[acp] <=> Hexanoyl-[acp]. Hexanoyl-[acp] + NAD+ <=> trans-Hex-2-enoyl-[acp] + NADH + H+ (R04955, EC 1.3.1.9). Catalysed by enoyl-[acyl-carrier protein] reductase II: fabK.
9) Hexanoyl-[acp] + Malonyl-[acyl-carrier protein] <=> 3-Oxooctanoyl-[acp]. Hexanoyl-[acp] + Malonyl-[acyl-carrier protein] <=> 3-Oxooctanoyl-[acp] + CO2 + Acyl-carrier protein (R04957, EC 2.3.1.179). Catalysed by 3-oxoacyl-[acyl-carrier-protein] synthase II: fabF.
10) 3-Oxooctanoyl-[acp] <=> (3R)-3-Hydroxyoctanoyl-[acyl-carrier protein]. (3R)-3-Hydroxyoctanoyl-[acyl-carrier protein] + NADP+ <=> 3-Oxooctanoyl-[acp] + NADPH + H+ (R04536, EC 1.1.1.100). Catalysed by 3-oxoacyl-[acyl-carrier protein] reductase: LL095_04890, fabG.
11) (3R)-3-Hydroxyoctanoyl-[acyl-carrier protein] <=> trans-Oct-2-enoyl-[acp]. (3R)-3-Hydroxyoctanoyl-[acyl-carrier protein] <=> trans-Oct-2-enoyl-[acp] + H2O (R04537, EC 4.2.1.59). Catalysed by 3-hydroxyacyl-[acyl-carrier-protein] dehydratase: fabZ.
12) trans-Oct-2-enoyl-[acp] <=> Octanoyl-[acp]. Octanoyl-[acp] + NAD+ <=> trans-Oct-2-enoyl-[acp] + NADH + H+ (R04958, EC 1.3.1.9). Catalysed by enoyl-[acyl-carrier protein] reductase II: fabK.
13) Octanoyl-[acp] + Malonyl-[acyl-carrier protein] <=> 3-Oxodecanoyl-[acp]. Octanoyl-[acp] + Malonyl-[acyl-carrier protein] <=> 3-Oxodecanoyl-[acp] + CO2 + Acyl-carrier protein (R04960, EC 2.3.1.179). Catalysed by 3-oxoacyl-[acyl-carrier-protein] synthase II: fabF.
14) 3-Oxodecanoyl-[acp] <=> (3R)-3-Hydroxydecanoyl-[acyl-carrier protein]. (3R)-3-Hydroxydecanoyl-[acyl-carrier protein] + NADP+ <=> 3-Oxodecanoyl-[acp] + NADPH (R04534, EC 1.1.1.100). Catalysed by 3-oxoacyl-[acyl-carrier protein] reductase: LL095_04890, fabG.
15) (3R)-3-Hydroxydecanoyl-[acyl-carrier protein] <=> trans-Dec-2-enoyl-[acp]. (3R)-3-Hydroxydecanoyl-[acyl-carrier protein] <=> trans-Dec-2-enoyl-[acp] + H2O (R04535, EC 4.2.1.59). Catalysed by 3-hydroxyacyl-[acyl-carrier-protein] dehydratase: fabZ.
16) trans-Dec-2-enoyl-[acp] <=> Decanoyl-[acp]. Decanoyl-[acp] + NAD+ <=> trans-Dec-2-enoyl-[acp] + NADH + H+ (R04961, EC 1.3.1.9). Catalysed by enoyl-[acyl-carrier protein] reductase II: fabK.
17) Decanoyl-[acp] + Malonyl-[acyl-carrier protein] <=> 3-Oxododecanoyl-[acp]. Decanoyl-[acp] + Malonyl-[acyl-carrier protein] <=> 3-Oxododecanoyl-[acp] + CO2 + Acyl-carrier protein (R04963, EC 2.3.1.179). Catalysed by 3-oxoacyl-[acyl-carrier-protein] synthase II: fabF.
18) 3-Oxododecanoyl-[acp] <=> (3R)-3-Hydroxydodecanoyl-[acyl-carrier protein]. (3R)-3-Hydroxydodecanoyl-[acyl-carrier protein] + NADP+ <=> 3-Oxododecanoyl-[acp] + NADPH + H+ (R04964, EC 1.1.1.100). Catalysed by 3-oxoacyl-[acyl-carrier protein] reductase: LL095_04890, fabG.
19) (3R)-3-Hydroxydodecanoyl-[acyl-carrier protein] <=> trans-Dodec-2-enoyl-[acp]. (3R)-3-Hydroxydodecanoyl-[acyl-carrier protein] <=> trans-Dodec-2-enoyl-[acp] + H2O (R04965, EC 4.2.1.59). Catalysed by 3-hydroxyacyl-[acyl-carrier-protein] dehydratase: fabZ.
20) trans-Dodec-2-enoyl-[acp] <=> Dodecanoyl-[acyl-carrier protein]. Dodecanoyl-[acyl-carrier protein] + NAD+ <=> trans-Dodec-2-enoyl-[acp] + NADH + H+ (R04724, EC 1.3.1.9). Catalysed by enoyl-[acyl-carrier protein] reductase II: fabK.
21) Dodecanoyl-[acyl-carrier protein] + Malonyl-[acyl-carrier protein] <=> 3-Oxotetradecanoyl-[acp]. Dodecanoyl-[acyl-carrier protein] + Malonyl-[acyl-carrier protein] <=> 3-Oxotetradecanoyl-[acp] + CO2 + Acyl-carrier protein (R04726, EC 2.3.1.179). Catalysed by 3-oxoacyl-[acyl-carrier-protein] synthase II: fabF.
22) 3-Oxotetradecanoyl-[acp] <=> (3R)-3-Hydroxytetradecanoyl-[acyl-carrier protein]. (3R)-3-Hydroxytetradecanoyl-[acyl-carrier protein] + NADP+ <=> 3-Oxotetradecanoyl-[acp] + NADPH + H+ (R04566, EC 1.1.1.100). Catalysed by 3-oxoacyl-[acyl-carrier protein] reductase: LL095_04890, fabG.
23) (3R)-3-Hydroxytetradecanoyl-[acyl-carrier protein] <=> trans-Tetradec-2-enoyl-[acp]. (3R)-3-Hydroxytetradecanoyl-[acyl-carrier protein] <=> trans-Tetradec-2-enoyl-[acp] + H2O (R04568, EC 4.2.1.59). Catalysed by 3-hydroxyacyl-[acyl-carrier-protein] dehydratase: fabZ.
24) trans-Tetradec-2-enoyl-[acp] <=> Tetradecanoyl-[acp]. Tetradecanoyl-[acp] + NAD+ <=> trans-Tetradec-2-enoyl-[acp] + NADH + H+ (R04966, EC 1.3.1.9). Catalysed by enoyl-[acyl-carrier protein] reductase II: fabK.
25) Tetradecanoyl-[acp] + Malonyl-[acyl-carrier protein] <=> 3-Oxohexadecanoyl-[acp]. Tetradecanoyl-[acp] + Malonyl-[acyl-carrier protein] <=> 3-Oxohexadecanoyl-[acp] + CO2 + Acyl-carrier protein (R04968, EC 2.3.1.179). Catalysed by 3-oxoacyl-[acyl-carrier-protein] synthase II: fabF.
26) 3-Oxohexadecanoyl-[acp] <=> (3R)-3-Hydroxypalmitoyl-[acyl-carrier protein]. (3R)-3-Hydroxypalmitoyl-[acyl-carrier protein] + NADP+ <=> 3-Oxohexadecanoyl-[acp] + NADPH + H+ (R04543, EC 1.1.1.100). Catalysed by 3-oxoacyl-[acyl-carrier protein] reductase: LL095_04890, fabG.
27) (3R)-3-Hydroxypalmitoyl-[acyl-carrier protein] <=> trans-Hexadec-2-enoyl-[acp]. (3R)-3-Hydroxypalmitoyl-[acyl-carrier protein] <=> trans-Hexadec-2-enoyl-[acp] + H2O (R04544, EC 4.2.1.59). Catalysed by 3-hydroxyacyl-[acyl-carrier-protein] dehydratase: fabZ.
28) trans-Hexadec-2-enoyl-[acp] <=> Hexadecanoyl-[acp]. Hexadecanoyl-[acp] + NAD+ <=> trans-Hexadec-2-enoyl-[acp] + NADH + H+ (R04969, EC 1.3.1.9). Catalysed by enoyl-[acyl-carrier protein] reductase II: fabK.

Glycolysis (Embden-Meyerhof pathway), glucose => pyruvate (module M00001, complete in this genome):
1) alpha-D-Glucose <=> alpha-D-Glucose 6-phosphate. ATP + alpha-D-Glucose <=> ADP + alpha-D-Glucose 6-phosphate (R01786, EC 2.7.1.2). Catalysed by glucokinase: LL095_01220.
2) alpha-D-Glucose 6-phosphate <=> D-Fructose 6-phosphate (R13199, EC 5.3.1.9). Catalysed by glucose-6-phosphate isomerase: LL095_01685.
3) D-Fructose 6-phosphate <=> D-Fructose 1,6-bisphosphate. ATP + D-Fructose 6-phosphate <=> ADP + D-Fructose 1,6-bisphosphate (R00756, EC 2.7.1.11). Catalysed by 6-phosphofructokinase 1: pfkA (LL095_19545); ATP-dependent phosphofructokinase / diphosphate-dependent phosphofructokinase: LL095_07535, LL095_16495.
4) D-Fructose 1,6-bisphosphate <=> Glycerone phosphate + D-Glyceraldehyde 3-phosphate (R01068, EC 4.1.2.13). Catalysed by fructose-bisphosphate aldolase, class I: LL095_15980; fructose-bisphosphate aldolase, class II: LL095_19235.
5) Glycerone phosphate <=> D-Glyceraldehyde 3-phosphate. D-Glyceraldehyde 3-phosphate <=> Glycerone phosphate (R01015, EC 5.3.1.1). Catalysed by triosephosphate isomerase (TIM): tpiA (LL095_19015).
6) D-Glyceraldehyde 3-phosphate <=> 3-Phospho-D-glyceroyl phosphate. D-Glyceraldehyde 3-phosphate + Orthophosphate + NAD+ <=> 3-Phospho-D-glyceroyl phosphate + NADH + H+ (R01061, EC 1.2.1.12, 1.2.1.59). Catalysed by glyceraldehyde 3-phosphate dehydrogenase (phosphorylating): gap (LL095_19025); glyceraldehyde-3-phosphate dehydrogenase (NAD(P)+) (phosphorylating): gap (LL095_01465). Alternatively: D-Glyceraldehyde 3-phosphate + Orthophosphate + NADP+ <=> 3-Phospho-D-glyceroyl phosphate + NADPH + H+ (R01063, EC 1.2.1.59). Catalysed by glyceraldehyde-3-phosphate dehydrogenase (NAD(P)+) (phosphorylating): gap.
7) 3-Phospho-D-glyceroyl phosphate <=> 3-Phospho-D-glycerate. ATP + 3-Phospho-D-glycerate <=> ADP + 3-Phospho-D-glyceroyl phosphate (R01512, EC 2.7.2.3). Catalysed by phosphoglycerate kinase: LL095_19020.
8) 3-Phospho-D-glycerate <=> 2-Phospho-D-glycerate. 2-Phospho-D-glycerate <=> 3-Phospho-D-glycerate (R01518, EC 5.4.2.11, 5.4.2.12). Catalysed by 2,3-bisphosphoglycerate-dependent phosphoglycerate mutase: gpmA (LL095_04210); 2,3-bisphosphoglycerate-independent phosphoglycerate mutase: gpmI (LL095_19010); 2,3-bisphosphoglycerate-independent phosphoglycerate mutase: LL095_07945.
9) 2-Phospho-D-glycerate <=> Phosphoenolpyruvate. 2-Phospho-D-glycerate <=> Phosphoenolpyruvate + H2O (R00658, EC 4.2.1.11). Catalysed by enolase 1/2/3: eno (LL095_19005).
10) Phosphoenolpyruvate <=> Pyruvate. ATP + Pyruvate <=> ADP + Phosphoenolpyruvate (R00200, EC 2.7.1.40). Catalysed by pyruvate kinase: pyk (LL095_09265), pyk (LL095_19540).

Cobalamin biosynthesis, cobyrinate a,c-diamide => cobalamin (module M00122, complete in this genome):
1) Cob(II)yrinate a,c diamide <=> Adenosyl cobyrinate a,c diamide. 2 ATP + 2 Cob(II)yrinate a,c diamide + [Reduced NADPH---hemoprotein reductase] <=> 2 Triphosphate + 2 Adenosyl cobyrinate a,c diamide + [Oxidized NADPH---hemoprotein reductase] (R12184, EC 2.5.1.17). Catalysed by cob(I)alamin adenosyltransferase: LL095_09790.
2) Adenosyl cobyrinate a,c diamide <=> Adenosyl cobyrinate hexaamide. Adenosyl cobyrinate a,c diamide + 4 L-Glutamine + 4 ATP + 4 H2O <=> Adenosyl cobyrinate hexaamide + 4 L-Glutamate + 4 Orthophosphate + 4 ADP (R05225, EC 6.3.5.10). Catalysed by adenosylcobyric acid synthase: LL095_18635.
3) Adenosyl cobyrinate hexaamide <=> Adenosyl cobinamide. ATP + Adenosyl cobyrinate hexaamide + (R)-1-Aminopropan-2-ol <=> ADP + Orthophosphate + Adenosyl cobinamide (R07302, EC 6.3.1.10). Catalysed by adenosylcobinamide-phosphate synthase: cbiB (LL095_18630).
4) Adenosyl cobinamide <=> Adenosyl cobinamide phosphate. Adenosyl cobinamide + ATP <=> Adenosyl cobinamide phosphate + ADP (R05221, EC 2.7.1.156). Catalysed by adenosylcobinamide kinase / adenosylcobinamide-phosphate guanylyltransferase: cobU (LL095_10245). Alternatively: Adenosyl cobinamide + GTP <=> Adenosyl cobinamide phosphate + GDP (R06558, EC 2.7.1.156). Catalysed by adenosylcobinamide kinase / adenosylcobinamide-phosphate guanylyltransferase: cobU.
* Alternative to steps 3-4: Adenosyl cobyrinate hexaamide <=> Adenosyl cobinamide phosphate. Adenosyl cobyrinate hexaamide + D-1-Aminopropan-2-ol O-phosphate + ATP <=> Adenosyl cobinamide phosphate + ADP + Orthophosphate (R06529, EC 6.3.1.10). Catalysed by adenosylcobinamide-phosphate synthase: cbiB.
5) Adenosyl cobinamide phosphate <=> Adenosine-GDP-cobinamide. Adenosyl cobinamide phosphate + GTP <=> Adenosine-GDP-cobinamide + Diphosphate (R05222, EC 2.7.7.62). Catalysed by adenosylcobinamide kinase / adenosylcobinamide-phosphate guanylyltransferase: cobU.
6) New starting compound: Dimethylbenzimidazole <=> N1-(5-Phospho-alpha-D-ribosyl)-5,6-dimethylbenzimidazole. Nicotinate D-ribonucleotide + Dimethylbenzimidazole <=> Nicotinate + N1-(5-Phospho-alpha-D-ribosyl)-5,6-dimethylbenzimidazole + H+ (R04148, EC 2.4.2.21). Catalysed by nicotinate-nucleotide--dimethylbenzimidazole phosphoribosyltransferase: cobT (LL095_18545).
7) N1-(5-Phospho-alpha-D-ribosyl)-5,6-dimethylbenzimidazole <=> alpha-Ribazole. N1-(5-Phospho-alpha-D-ribosyl)-5,6-dimethylbenzimidazole + H2O <=> alpha-Ribazole + Orthophosphate (R04594, EC 3.1.3.73). Catalysed by alpha-ribazole phosphatase: cobC (LL095_18540).
8) Adenosine-GDP-cobinamide + alpha-Ribazole <=> Cobamide coenzyme. Cobamide coenzyme + GMP <=> Adenosine-GDP-cobinamide + alpha-Ribazole (R05223, EC 2.7.8.26). Catalysed by adenosylcobinamide-GDP ribazoletransferase: cobS (LL095_18535).

Gluconeogenesis, oxaloacetate => fructose-6P (module M00003, complete in this genome):
1) Oxaloacetate <=> Phosphoenolpyruvate. ATP + Oxaloacetate <=> ADP + Phosphoenolpyruvate + CO2 (R00341, EC 4.1.1.49). Catalysed by phosphoenolpyruvate carboxykinase (ATP): pckA (LL095_18055).
2) Phosphoenolpyruvate <=> 2-Phospho-D-glycerate. Reaction R00658 (eno), as in step 9 of module M00001.
3) 2-Phospho-D-glycerate <=> 3-Phospho-D-glycerate. Reaction R01518 (gpmA, gpmI, LL095_07945), as in step 8 of module M00001.
4) 3-Phospho-D-glycerate <=> 3-Phospho-D-glyceroyl phosphate. Reaction R01512 (LL095_19020), as in step 7 of module M00001.
5) 3-Phospho-D-glyceroyl phosphate <=> D-Glyceraldehyde 3-phosphate. Reaction R01061 (gap), as in step 6 of module M00001. Alternatively: Reaction R01063 (gap), as in step 6 of module M00001.
6) D-Glyceraldehyde 3-phosphate <=> Glycerone phosphate. Reaction R01015 (tpiA), as in step 5 of module M00001.
7) Glycerone phosphate + D-Glyceraldehyde 3-phosphate <=> D-Fructose 1,6-bisphosphate. Reaction R01068 (LL095_15980, LL095_19235), as in step 4 of module M00001.
8) D-Fructose 1,6-bisphosphate <=> D-Fructose 6-phosphate. D-Fructose 1,6-bisphosphate + H2O <=> D-Fructose 6-phosphate + Orthophosphate (R00762, EC 3.1.3.11). Catalysed by fructose-1,6-bisphosphatase III: LL095_01190.

Lysine biosynthesis, DAP aminotransferase pathway, aspartate => lysine (module M00527, complete in this genome):
1) L-Aspartate <=> 4-Phospho-L-aspartate. ATP + L-Aspartate <=> ADP + 4-Phospho-L-aspartate (R00480, EC 2.7.2.4). Catalysed by aspartate kinase: LL095_07955, dapG (LL095_14145), LL095_19380.
2) 4-Phospho-L-aspartate <=> L-Aspartate 4-semialdehyde. L-Aspartate 4-semialdehyde + Orthophosphate + NADP+ <=> 4-Phospho-L-aspartate + NADPH + H+ (R02291, EC 1.2.1.11). Catalysed by aspartate-semialdehyde dehydrogenase: asd (LL095_18615).
3) L-Aspartate 4-semialdehyde <=> (2S,4S)-4-Hydroxy-2,3,4,5-tetrahydrodipicolinate. L-Aspartate 4-semialdehyde + Pyruvate <=> (2S,4S)-4-Hydroxy-2,3,4,5-tetrahydrodipicolinate + H2O (R10147, EC 4.3.3.7). Catalysed by 4-hydroxy-tetrahydrodipicolinate synthase: dapA (LL095_17195).
4) (2S,4S)-4-Hydroxy-2,3,4,5-tetrahydrodipicolinate <=> 2,3,4,5-Tetrahydrodipicolinate. 2,3,4,5-Tetrahydrodipicolinate + NAD+ + H2O <=> (2S,4S)-4-Hydroxy-2,3,4,5-tetrahydrodipicolinate + NADH + H+ (R04198, EC 1.17.1.8). Catalysed by 4-hydroxy-tetrahydrodipicolinate reductase: dapB (LL095_17200). Alternatively: 2,3,4,5-Tetrahydrodipicolinate + NADP+ + H2O <=> (2S,4S)-4-Hydroxy-2,3,4,5-tetrahydrodipicolinate + NADPH + H+ (R04199, EC 1.17.1.8). Catalysed by 4-hydroxy-tetrahydrodipicolinate reductase: dapB.
5) 2,3,4,5-Tetrahydrodipicolinate <=> LL-2,6-Diaminoheptanedioate. LL-2,6-Diaminoheptanedioate + 2-Oxoglutarate <=> 2,3,4,5-Tetrahydrodipicolinate + L-Glutamate + H2O (R07613, EC 2.6.1.83). Catalysed by LL-diaminopimelate aminotransferase: LL095_14520.
6) LL-2,6-Diaminoheptanedioate <=> meso-2,6-Diaminoheptanedioate (R02735, EC 5.1.1.7). Catalysed by diaminopimelate epimerase: dapF (LL095_14805).
7) meso-2,6-Diaminoheptanedioate <=> L-Lysine. meso-2,6-Diaminoheptanedioate <=> L-Lysine + CO2 (R00451, EC 4.1.1.20). Catalysed by diaminopimelate decarboxylase: lysA (LL095_19375).

UDP-MurNAc biosynthesis, Fru-6P => UDP-MurNAc (module M00995, complete in this genome):
1) D-Fructose 6-phosphate <=> D-Glucosamine 6-phosphate. L-Glutamine + D-Fructose 6-phosphate <=> L-Glutamate + D-Glucosamine 6-phosphate (R00768, EC 2.6.1.16). Catalysed by glutamine---fructose-6-phosphate transaminase (isomerizing): glmS (LL095_20535).
2) D-Glucosamine 6-phosphate <=> alpha-D-Glucosamine 1-phosphate. alpha-D-Glucosamine 1-phosphate <=> D-Glucosamine 6-phosphate (R02060, EC 5.4.2.10). Catalysed by phosphoglucosamine mutase: glmM (LL095_20540).
3) alpha-D-Glucosamine 1-phosphate <=> N-Acetyl-alpha-D-glucosamine 1-phosphate. Acetyl-CoA + alpha-D-Glucosamine 1-phosphate <=> CoA + N-Acetyl-alpha-D-glucosamine 1-phosphate (R05332, EC 2.3.1.157). Catalysed by bifunctional UDP-N-acetylglucosamine pyrophosphorylase / glucosamine-1-phosphate N-acetyltransferase: glmU (LL095_21405), LL095_23860.
4) N-Acetyl-alpha-D-glucosamine 1-phosphate <=> UDP-N-acetyl-alpha-D-glucosamine. UTP + N-Acetyl-alpha-D-glucosamine 1-phosphate <=> Diphosphate + UDP-N-acetyl-alpha-D-glucosamine (R00416, EC 2.7.7.23). Catalysed by bifunctional UDP-N-acetylglucosamine pyrophosphorylase / glucosamine-1-phosphate N-acetyltransferase: glmU, LL095_23860.
5) UDP-N-acetyl-alpha-D-glucosamine <=> UDP-N-acetyl-3-(1-carboxyvinyl)-D-glucosamine. Phosphoenolpyruvate + UDP-N-acetyl-alpha-D-glucosamine <=> UDP-N-acetyl-3-(1-carboxyvinyl)-D-glucosamine + Orthophosphate (R00660, EC 2.5.1.7). Catalysed by UDP-N-acetylglucosamine 1-carboxyvinyltransferase: murA (LL095_00905), murA (LL095_18605), LL095_21895.
6) UDP-N-acetyl-3-(1-carboxyvinyl)-D-glucosamine <=> UDP-N-acetylmuramate. UDP-N-acetylmuramate + NAD+ <=> UDP-N-acetyl-3-(1-carboxyvinyl)-D-glucosamine + NADH + H+ (R03191, EC 1.3.1.98). Catalysed by UDP-N-acetylmuramate dehydrogenase: murB (LL095_19580). Alternatively: UDP-N-acetylmuramate + NADP+ <=> UDP-N-acetyl-3-(1-carboxyvinyl)-D-glucosamine + NADPH + H+ (R03192, EC 1.3.1.98). Catalysed by UDP-N-acetylmuramate dehydrogenase: murB.

De novo pyrimidine biosynthesis, glutamine (+ PRPP) => UMP (module M00051, complete in this genome):
1) L-Glutamine <=> Carbamoyl phosphate. 2 ATP + L-Glutamine + HCO3- + H2O <=> 2 ADP + Orthophosphate + L-Glutamate + Carbamoyl phosphate (R00575, EC 6.3.5.5). Catalysed by carbamoyl-phosphate synthase large subunit: carB (LL095_10835); carbamoyl-phosphate synthase small subunit: LL095_10830.
2) Carbamoyl phosphate <=> N-Carbamoyl-L-aspartate. Carbamoyl phosphate + L-Aspartate <=> Orthophosphate + N-Carbamoyl-L-aspartate (R01397, EC 2.1.3.2). Catalysed by aspartate carbamoyltransferase catalytic subunit: pyrB (LL095_18830); aspartate carbamoyltransferase regulatory subunit: LL095_18825.
3) N-Carbamoyl-L-aspartate <=> (S)-Dihydroorotate. (S)-Dihydroorotate + H2O <=> N-Carbamoyl-L-aspartate (R01993, EC 3.5.2.3). Catalysed by dihydroorotase: LL095_18820.
4) (S)-Dihydroorotate <=> Orotate. (S)-Dihydroorotate + NAD+ <=> Orotate + H+ + NADH (R01869, EC 1.3.1.14). Catalysed by dihydroorotate dehydrogenase electron transfer subunit: LL095_18810; dihydroorotate dehydrogenase (NAD+) catalytic subunit: LL095_18805.
5) Orotate + 5-Phospho-alpha-D-ribose 1-diphosphate <=> Orotidine 5'-phosphate. Orotidine 5'-phosphate + Diphosphate <=> Orotate + 5-Phospho-alpha-D-ribose 1-diphosphate (R01870, EC 2.4.2.10). Catalysed by orotate phosphoribosyltransferase: pyrE (LL095_18800).
6) Orotidine 5'-phosphate <=> UMP. Orotidine 5'-phosphate <=> UMP + CO2 (R00965, EC 4.1.1.23). Catalysed by orotidine-5'-phosphate decarboxylase: pyrF (LL095_18815).

Guanine ribonucleotide biosynthesis, IMP => GDP,GTP (module M00050, complete in this genome):
1) IMP <=> Xanthosine 5'-phosphate. IMP + NAD+ + H2O <=> Xanthosine 5'-phosphate + NADH + H+ (R01130, EC 1.1.1.205). Catalysed by IMP dehydrogenase: guaB (LL095_01500).
2) Xanthosine 5'-phosphate <=> GMP. ATP + Xanthosine 5'-phosphate + Ammonia <=> AMP + Diphosphate + GMP (R01230, EC 6.3.5.2). Catalysed by GMP synthase (glutamine-hydrolysing): guaA (LL095_01505). Alternatively: ATP + Xanthosine 5'-phosphate + L-Glutamine + H2O <=> AMP + Diphosphate + GMP + L-Glutamate (R01231, EC 6.3.5.2). Catalysed by GMP synthase (glutamine-hydrolysing): guaA.
3) GMP <=> GDP. ATP + GMP <=> ADP + GDP (R00332, EC 2.7.4.8). Catalysed by guanylate kinase: gmk (LL095_14505).
4) GDP <=> GTP. ATP + GDP <=> ADP + GTP (R00330, EC 2.7.4.6). Catalysed by nucleoside-diphosphate kinase: ndk (LL095_16390).

Pyrimidine ribonucleotide biosynthesis, UMP => UDP/UTP,CDP/CTP (module M00052, complete in this genome):
1) UMP <=> UDP. ATP + UMP <=> ADP + UDP (R00158, EC 2.7.4.22). Catalysed by uridylate kinase: pyrH (LL095_14250).
2) UDP <=> UTP. ATP + UDP <=> ADP + UTP (R00156, EC 2.7.4.6). Catalysed by nucleoside-diphosphate kinase: ndk.
3) UTP <=> CTP. ATP + UTP + Ammonia <=> ADP + Orthophosphate + CTP (R00571, EC 6.3.4.2). Catalysed by CTP synthase: LL095_00755. Alternatively: ATP + UTP + L-Glutamine + H2O <=> ADP + Orthophosphate + CTP + L-Glutamate (R00573, EC 6.3.4.2). Catalysed by CTP synthase: LL095_00755.
4) CTP <=> CDP. ATP + CDP <=> ADP + CTP (R00570, EC 2.7.4.6). Catalysed by nucleoside-diphosphate kinase: ndk.

Histidine degradation, histidine => N-formiminoglutamate => glutamate (module M00045, complete in this genome):
1) L-Histidine <=> Urocanate. L-Histidine <=> Urocanate + Ammonia (R01168, EC 4.3.1.3). Catalysed by histidine ammonia-lyase: hutH (LL095_12215).
2) Urocanate <=> 4-Imidazolone-5-propanoate. 4-Imidazolone-5-propanoate <=> Urocanate + H2O (R02914, EC 4.2.1.49). Catalysed by urocanate hydratase: LL095_01270, LL095_09260.
3) 4-Imidazolone-5-propanoate <=> N-Formimino-L-glutamate. 4-Imidazolone-5-propanoate + H2O <=> N-Formimino-L-glutamate (R02288, EC 3.5.2.7). Catalysed by imidazolonepropionase: hutI (LL095_12205).
4) N-Formimino-L-glutamate <=> N-Formyl-L-glutamate. Reaction R02286. No gene is listed for this step.
5) N-Formyl-L-glutamate <=> L-Glutamate. Reaction R00525. No gene is listed for this step.
* Alternative to steps 4-5: N-Formimino-L-glutamate <=> L-Glutamate. N-Formimino-L-glutamate + H2O <=> L-Glutamate + Formamide (R02285, EC 3.5.3.8). Catalysed by formiminoglutamase: hutG (LL095_16700). Alternatively: 5-Formiminotetrahydrofolate + L-Glutamate <=> Tetrahydrofolate + N-Formimino-L-glutamate (R02287, EC 2.1.2.5). Catalysed by glutamate formiminotransferase / 5-formyltetrahydrofolate cyclo-ligase: ftcD (LL095_12210).

Citrate cycle, first carbon oxidation, oxaloacetate => 2-oxoglutarate (module M00010, complete in this genome):
1) Oxaloacetate + Acetyl-CoA <=> Citrate. Citrate + CoA <=> Acetyl-CoA + H2O + Oxaloacetate (R00351, EC 2.3.3.3). Catalysed by citrate (Re)-synthase: LL095_00380.
2) Citrate <=> Isocitrate. Citrate <=> cis-Aconitate + H2O (R01325, EC 4.2.1.3). Catalysed by aconitate hydratase: LL095_00385. Then: Isocitrate <=> cis-Aconitate + H2O (R01900, EC 4.2.1.3). Catalysed by aconitate hydratase: LL095_00385. Alternatively: Citrate <=> Isocitrate (R01324, EC 4.2.1.3). Catalysed by aconitate hydratase: LL095_00385.
3) Isocitrate <=> 2-Oxoglutarate. Isocitrate + NAD+ <=> 2-Oxoglutarate + CO2 + NADH + H+ (R00709, EC 1.1.1.41). Catalysed by isocitrate dehydrogenase (NAD+): LL095_00390.

NAD biosynthesis, aspartate => quinolinate => NAD (module M00115, complete in this genome):
1) L-Aspartate <=> Iminoaspartate. L-Aspartate + Oxygen <=> Iminoaspartate + Hydrogen peroxide (R00481, EC 1.4.3.16). Catalysed by L-aspartate oxidase: LL095_16180.
2) Iminoaspartate <=> Quinolinate. Quinolinate + 2 H2O + Orthophosphate <=> Iminoaspartate + Glycerone phosphate (R04292, EC 2.5.1.72). Catalysed by quinolinate synthase: nadA (LL095_16185).
3) Quinolinate <=> Nicotinate D-ribonucleotide. Nicotinate D-ribonucleotide + Diphosphate + CO2 <=> Quinolinate + 5-Phospho-alpha-D-ribose 1-diphosphate (R03348, EC 2.4.2.19). Catalysed by nicotinate-nucleotide pyrophosphorylase (carboxylating): nadC (LL095_16175).
4) Nicotinate D-ribonucleotide <=> Deamino-NAD+. ATP + Nicotinate D-ribonucleotide <=> Diphosphate + Deamino-NAD+ (R03005, EC 2.7.7.18). Catalysed by nicotinate-nucleotide adenylyltransferase: nadD (LL095_15765).
5) Deamino-NAD+ <=> NAD+. ATP + Deamino-NAD+ + L-Glutamine + H2O <=> AMP + Diphosphate + NAD+ + L-Glutamate (R00257, EC 6.3.5.1). Catalysed by NAD+ synthase (glutamine-hydrolysing): LL095_17925.

Pentose phosphate pathway, non-oxidative phase, fructose-6P => ribose-5P (module M00007, complete in this genome):
1) D-Fructose 6-phosphate + D-Glyceraldehyde 3-phosphate <=> D-Erythrose 4-phosphate + D-Xylulose 5-phosphate (R01067, EC 2.2.1.1). Catalysed by transketolase: tkt (LL095_04870), LL095_19665, LL095_19670.
2) D-Erythrose 4-phosphate + D-Fructose 6-phosphate <=> Sedoheptulose 7-phosphate + D-Glyceraldehyde 3-phosphate. Sedoheptulose 7-phosphate + D-Glyceraldehyde 3-phosphate <=> D-Erythrose 4-phosphate + D-Fructose 6-phosphate (R08575, EC 2.2.1.2). Catalysed by transaldolase: fsa (LL095_00100).
3) Sedoheptulose 7-phosphate + D-Glyceraldehyde 3-phosphate <=> D-Ribose 5-phosphate + D-Xylulose 5-phosphate (R01641, EC 2.2.1.1). Catalysed by transketolase: tkt, LL095_19665, LL095_19670.
4) D-Xylulose 5-phosphate <=> D-Ribulose 5-phosphate. D-Ribulose 5-phosphate <=> D-Xylulose 5-phosphate (R01529, EC 5.1.3.1). Catalysed by ribulose-phosphate 3-epimerase: rpe (LL095_14445).
5) D-Ribulose 5-phosphate <=> D-Ribose 5-phosphate. D-Ribose 5-phosphate <=> D-Ribulose 5-phosphate (R01056, EC 5.3.1.6). Catalysed by ribose 5-phosphate isomerase B: rpiB (LL095_00815).

Coenzyme A biosynthesis, pantothenate => CoA (module M00120, complete in this genome):
1) Pantothenate <=> D-4'-Phosphopantothenate. ATP + Pantothenate <=> ADP + D-4'-Phosphopantothenate (R03018, EC 2.7.1.33). Catalysed by type III pantothenate kinase: LL095_21220.
2) D-4'-Phosphopantothenate <=> (R)-4'-Phosphopantothenoyl-L-cysteine. CTP + D-4'-Phosphopantothenate + L-Cysteine <=> CMP + Diphosphate + (R)-4'-Phosphopantothenoyl-L-cysteine (R04231, EC 6.3.2.5). Catalysed by phosphopantothenoylcysteine decarboxylase / phosphopantothenate---cysteine ligase: coaBC (LL095_14495).
3) (R)-4'-Phosphopantothenoyl-L-cysteine <=> Pantetheine 4'-phosphate. (R)-4'-Phosphopantothenoyl-L-cysteine <=> Pantetheine 4'-phosphate + CO2 (R03269, EC 4.1.1.36). Catalysed by phosphopantothenoylcysteine decarboxylase / phosphopantothenate---cysteine ligase: coaBC.
4) Pantetheine 4'-phosphate <=> Dephospho-CoA. ATP + Pantetheine 4'-phosphate <=> Diphosphate + Dephospho-CoA (R03035, EC 2.7.7.3). Catalysed by pantetheine-phosphate adenylyltransferase: coaD (LL095_14405).
5) Dephospho-CoA <=> CoA. ATP + Dephospho-CoA <=> ADP + CoA (R00130, EC 2.7.1.24). Catalysed by dephospho-CoA kinase: coaE (LL095_15920).

Adenine ribonucleotide biosynthesis, IMP => ADP,ATP (module M00049, complete in this genome):
1) IMP <=> N6-(1,2-Dicarboxyethyl)-AMP. GTP + IMP + L-Aspartate <=> GDP + Orthophosphate + N6-(1,2-Dicarboxyethyl)-AMP (R01135, EC 6.3.4.4). Catalysed by adenylosuccinate synthase: LL095_22385.
2) N6-(1,2-Dicarboxyethyl)-AMP <=> AMP. N6-(1,2-Dicarboxyethyl)-AMP <=> Fumarate + AMP (R01083, EC 4.3.2.2). Catalysed by adenylosuccinate lyase: purB (LL095_11695).
3) AMP <=> ADP. ATP + AMP <=> 2 ADP (R00127, EC 2.7.4.3). Catalysed by adenylate kinase: LL095_09540, LL095_20825.
4) ADP <=> ATP. ATP + NDP <=> ADP + Nucleoside triphosphate (R00331, EC 2.7.4.6). Catalysed by nucleoside-diphosphate kinase: ndk.

C1-unit interconversion, prokaryotes (module M00140, complete in this genome):
1) Tetrahydrofolate <=> 5,10-Methylenetetrahydrofolate. 5,10-Methylenetetrahydrofolate + Glycine + H2O <=> Tetrahydrofolate + L-Serine (R00945, EC 2.1.2.1). Catalysed by glycine hydroxymethyltransferase: LL095_13710.
2) 5,10-Methylenetetrahydrofolate <=> 5,10-Methenyltetrahydrofolate. 5,10-Methylenetetrahydrofolate + NADP+ <=> 5,10-Methenyltetrahydrofolate + NADPH (R01220, EC 1.5.1.5). Catalysed by methylenetetrahydrofolate dehydrogenase (NADP+) / methenyltetrahydrofolate cyclohydrolase: LL095_14700.
3) 5,10-Methenyltetrahydrofolate <=> 10-Formyltetrahydrofolate. 5,10-Methenyltetrahydrofolate + H2O <=> 10-Formyltetrahydrofolate + H+ (R01655, EC 3.5.4.9). Catalysed by methylenetetrahydrofolate dehydrogenase (NADP+) / methenyltetrahydrofolate cyclohydrolase: LL095_14700; methenyltetrahydrofolate cyclohydrolase: LL095_12200.
4) 10-Formyltetrahydrofolate <=> Tetrahydrofolate. Tetrahydrofolate + Formate + ATP <=> ADP + Orthophosphate + 10-Formyltetrahydrofolate (R00943, EC 6.3.4.3). Catalysed by formate--tetrahydrofolate ligase: LL095_21250.

Glycine cleavage system (module M00621, complete in this genome):
1) Glycine + Lipoylprotein <=> [Protein]-S8-aminomethyldihydrolipoyllysine + CO2 (R03425, EC 1.4.4.2). Catalysed by glycine cleavage system P protein (glycine dehydrogenase) subunit 1: gcvPA (LL095_13080); glycine cleavage system P protein (glycine dehydrogenase) subunit 2: gcvPB (LL095_13075).
2) [Protein]-S8-aminomethyldihydrolipoyllysine + Tetrahydrofolate <=> Dihydrolipoylprotein + 5,10-Methylenetetrahydrofolate + Ammonia (R04125, EC 2.1.2.10). Catalysed by glycine cleavage system T protein (aminomethyltransferase): gcvT (LL095_13090).
3) Dihydrolipoylprotein <=> Lipoylprotein. Dihydrolipoylprotein + NAD+ <=> Lipoylprotein + NADH + H+ (R03815, EC 1.8.1.4). Catalysed by dihydrolipoyl dehydrogenase: lpdA (LL095_13070).
